# Nicotinate and nicotinamide metabolism - Geobacillus sp. LC300
KEGG pathway gel00760
Organism: Geobacillus sp. LC300 (Prokaryotes > Bacteria > Bacilli > Geobacillus)
Projected from a reference pathway through KEGG orthologs, so not all of it need apply to this organism.
Only part of this genome's gene assignments is listed here.
Class: Metabolism > Metabolism of cofactors and vitamins

NAD biosynthesis, aspartate => quinolinate => NAD (module M00115, complete in this genome):
1. L-Aspartate => Iminoaspartate. L-Aspartate + Oxygen <=> Iminoaspartate + Hydrogen peroxide (R00481, EC 1.4.3.16). Catalysed by L-aspartate oxidase: IB49_04865.
2. Iminoaspartate => Quinolinate. Quinolinate + 2 H2O + Orthophosphate <=> Iminoaspartate + Glycerone phosphate (R04292, EC 2.5.1.72). Catalysed by quinolinate synthase: IB49_04855.
3. Quinolinate => Nicotinate D-ribonucleotide. Nicotinate D-ribonucleotide + Diphosphate + CO2 <=> Quinolinate + 5-Phospho-alpha-D-ribose 1-diphosphate (R03348, EC 2.4.2.19). Catalysed by nicotinate-nucleotide pyrophosphorylase (carboxylating): IB49_04860.
4. Nicotinate D-ribonucleotide <=> Deamino-NAD+. ATP + Nicotinate D-ribonucleotide <=> Diphosphate + Deamino-NAD+ (R03005, EC 2.7.7.18). Catalysed by nicotinate-nucleotide adenylyltransferase: IB49_04475.
5. Deamino-NAD+ => NAD+. ATP + Deamino-NAD+ + Ammonia <=> AMP + Diphosphate + NAD+ (R00189, EC 6.3.1.5). Catalysed by NAD+ synthase: IB49_04840.

Further reactions:
  Nicotinate D-ribonucleotide <=> Nicotinate. Nicotinate D-ribonucleotide + Diphosphate + ADP + Orthophosphate <=> Nicotinate + 5-Phospho-alpha-D-ribose 1-diphosphate + ATP + H2O + H+ (R01724, EC 6.3.4.21). Catalysed by nicotinate phosphoribosyltransferase: IB49_01105.
  Nicotinate D-ribonucleotide => Nicotinate D-ribonucleoside. Nicotinate D-ribonucleotide + H2O <=> Nicotinate D-ribonucleoside + Orthophosphate (R03346, EC 3.1.3.5). Catalysed by 5'-nucleotidase: IB49_00850.
  Nicotinate D-ribonucleoside <=> Nicotinate. Nicotinate D-ribonucleoside + Orthophosphate <=> Nicotinate + alpha-D-Ribose 1-phosphate + H+ (R02295, EC 2.4.2.1). Catalysed by purine-nucleoside phosphorylase: IB49_03365; purine-nucleoside phosphorylase: IB49_18245.
  Nicotinamide D-ribonucleotide <=> NAD+. ATP + Nicotinamide D-ribonucleotide <=> Diphosphate + NAD+ (R00137, EC 2.7.7.18). Catalysed by nicotinate-nucleotide adenylyltransferase: IB49_04475.
  NAD+ => NADP+. ATP + NAD+ <=> ADP + NADP+ (R00104, EC 2.7.1.23). Catalysed by NAD+ kinase: ppnK (IB49_05820), ppnK (IB49_14470).
  NAD+ => Nicotinamide. NAD+ + Histone N6-acetyl-L-lysine + H2O <=> Nicotinamide + Histone-L-lysine + O-Acetyl-ADP-ribose + H+ (R10633, EC 2.3.1.286). Catalysed by NAD-dependent protein deacetylase/lipoamidase: IB49_00230, IB49_17575.
  NAD+ => Nicotinamide. NAD+ + Protein N6-acetyl-L-lysine + H2O <=> Nicotinamide + Protein lysine + O-Acetyl-ADP-ribose + H+ (R10634, EC 2.3.1.286). Catalysed by NAD-dependent protein deacetylase/lipoamidase: IB49_00230, IB49_17575.
  Nicotinamide D-ribonucleotide => Nicotinamide-beta-riboside. Nicotinamide D-ribonucleotide + H2O <=> Nicotinamide-beta-riboside + Orthophosphate (R02323, EC 3.1.3.5). Catalysed by 5'-nucleotidase: IB49_00850.
  Nicotinamide-beta-riboside <=> Nicotinamide. Nicotinamide-beta-riboside + Orthophosphate <=> Nicotinamide + alpha-D-Ribose 1-phosphate (R02294, EC 2.4.2.1). Catalysed by purine-nucleoside phosphorylase: IB49_03365; purine-nucleoside phosphorylase: IB49_18245.

Modules complete in this genome:
  NAD biosynthesis, aspartate => quinolinate => NAD (M00115)
